Cardiolipin Biosynthesis CL(10:0/16:0/24:0/25:0) (SMP0600111)

Organism: Rattus norvegicus
Category: Metabolite Pathway / Metabolic
Propagated by homology from SMP0178251

Summary
Cardiolipin (CL) is an important component of the inner mitochondrial membrane where it constitutes about 20% of the total lipid composition. It is essential for the optimal function of numerous enzymes that are involved in mitochondrial energy metabolism (Wikipedia). Cardiolipin biosynthesis occurs mainly in the mitochondria, but there also exists an alternative synthesis route for CDP-diacylglycerol that takes place in the endoplasmic reticulum. This second route may supplement this pathway. All membrane-localized enzymes are coloured dark green in the image. First, dihydroxyacetone phosphate (or glycerone phosphate) from glycolysis is used by the cytosolic enzyme glycerol-3-phosphate dehydrogenase [NAD(+)] to synthesize sn-glycerol 3-phosphate. Second, the mitochondrial outer membrane enzyme glycerol-3-phosphate acyltransferase esterifies an acyl-group to the sn-1 position of sn-glycerol 3-phosphate to form 1-acyl-sn-glycerol 3-phosphate (lysophosphatidic acid or LPA). Third, the enzyme 1-acyl-sn-glycerol-3-phosphate acyltransferase converts LPA into phosphatidic acid (PA or 1,2-diacyl-sn-glycerol 3-phosphate) by esterifying an acyl-group to the sn-2 position of the glycerol backbone. PA is then transferred to the inner mitochondrial membrane to continue cardiolipin synthesis. Fourth, magnesium-dependent phosphatidate cytidylyltransferase catalyzes the conversion of PA into CDP-diacylglycerol. Fifth, CDP-diacylglycerol--glycerol-3-phosphate 3-phosphatidyltransferase synthesizes phosphatidylglycerophosphate (PGP). Sixth, phosphatidylglycerophosphatase and protein-tyrosine phosphatase dephosphorylates PGP to form phosphatidylglycerol (PG). Last, cardiolipin synthase catalyzes the synthesis of cardiolipin by transferring a phosphatidyl group from a second CDP-diacylglycerol to PG. It requires a divalent metal cation cofactor.

References
PMID 15057822, PMID 22673903, PMID 15489334, PMID 15632090